A KEGG organism pathway
Organism: Pseudomonas sediminis (Prokaryotes > Bacteria > other Gammaproteobacteria > Pseudomonas) (part 7 of 9)
Derived from the reference map by orthology, which does not show that the pathway is active here.

[Further reactions]
* L-erythro-4-Hydroxyglutamate <=> L-4-Hydroxyglutamate semialdehyde. L-erythro-4-Hydroxyglutamate + NADH + H+ <=> L-4-Hydroxyglutamate semialdehyde + NAD+ + H2O (R05051, EC 1.2.1.88). Catalysed by RHH-type transcriptional regulator, proline utilization regulon repressor / proline dehydrogenase / delta 1-pyrroline-5-carboxylate dehydrogenase: putA.
* Glyoxylate <=> Glycolate. Glycolate + Acceptor <=> Glyoxylate + Reduced acceptor (R00476, EC 1.1.99.14). Catalysed by glycolate dehydrogenase FAD-linked subunit: glcD; glycolate dehydrogenase FAD-binding subunit: glcE; glycolate dehydrogenase iron-sulfur subunit: glcF.
* Pyridoxine <=> Pyridoxine phosphate. ATP + Pyridoxine <=> ADP + Pyridoxine phosphate (R01909, EC 2.7.1.35). Catalysed by pyridoxine kinase: pdxY (HNQ25_11775).
* Hydroxypyruvate <=> 2-Hydroxy-3-oxopropanoate (R01394, EC 5.3.1.22). Catalysed by hydroxypyruvate isomerase: HNQ25_08700, hyi (HNQ25_10780).
* Glycine <=> L-Threonine. L-Threonine <=> Glycine + Acetaldehyde (R00751, EC 4.1.2.48). Catalysed by threonine aldolase: HNQ25_03985, ltaE (HNQ25_15995).
* Ammonia <=> Carbamoyl phosphate. ATP + Ammonia + HCO3- <=> ADP + Carbamoyl phosphate + H2O (R00150, EC 2.7.2.2). Catalysed by carbamate kinase: arcC (HNQ25_18955).
* L-Aspartate <=> D-Aspartate (R00491, EC 5.1.1.13). Catalysed by aspartate racemase: HNQ25_07230, HNQ25_08335.
* Oxaloacetate <=> Pyruvate. Oxaloacetate <=> Pyruvate + CO2 (R00217, EC 4.1.1.112). Catalysed by oxaloacetate decarboxylase: HNQ25_20885.
* Pyruvate <=> (S)-Lactate. (S)-Lactate + 2 Ferricytochrome c <=> Pyruvate + 2 Ferrocytochrome c + 2 H+ (R00196, EC 1.1.2.3). Catalysed by L-lactate dehydrogenase (cytochrome): HNQ25_02980, lldD (HNQ25_06525).
* Acetate <=> Acetyl adenylate. ATP + Acetate <=> Diphosphate + Acetyl adenylate (R00316, EC 6.2.1.1). Catalysed by acetyl-CoA synthetase: acs.
* Acetyl adenylate <=> Acetyl-CoA. Acetyl adenylate + CoA <=> AMP + Acetyl-CoA (R00236, EC 6.2.1.1). Catalysed by acetyl-CoA synthetase: acs.
* Acetaldehyde <=> Acetate. Acetaldehyde + NAD+ + H2O <=> Acetate + NADH + H+ (R00710, EC 1.2.1.3). Catalysed by aldehyde dehydrogenase (NAD+): HNQ25_03085, HNQ25_11290.
* Acetaldehyde <=> Acetate. Acetaldehyde + NADP+ + H2O <=> Acetate + NADPH + H+ (R00711, EC 1.2.1.-). Catalysed by aldehyde dehydrogenase: HNQ25_05475, HNQ25_11460.
* Acetaldehyde <=> Phosphonoacetaldehyde. Phosphonoacetaldehyde + H2O <=> Acetaldehyde + Orthophosphate (R00747, EC 3.11.1.1). Catalysed by phosphonoacetaldehyde hydrolase: HNQ25_05480.
* Methylphosphonate <=> alpha-D-Ribose 1-methylphosphonate 5-triphosphate. ATP + Methylphosphonate <=> alpha-D-Ribose 1-methylphosphonate 5-triphosphate + Adenine (R10185, EC 2.7.8.37). Catalysed by alpha-D-ribose 1-methylphosphonate 5-triphosphate synthase subunit PhnL: phnL (HNQ25_15860); alpha-D-ribose 1-methylphosphonate 5-triphosphate synthase subunit PhnI: HNQ25_15875; alpha-D-ribose 1-methylphosphonate 5-triphosphate synthase subunit PhnH: phnH (HNQ25_15880); alpha-D-ribose 1-methylphosphonate 5-triphosphate synthase subunit PhnG: phnG (HNQ25_15885).
* alpha-D-Ribose 1-methylphosphonate 5-triphosphate <=> alpha-D-Ribose 1-methylphosphonate 5-phosphate. alpha-D-Ribose 1-methylphosphonate 5-triphosphate + H2O <=> alpha-D-Ribose 1-methylphosphonate 5-phosphate + Diphosphate (R10186, EC 3.6.1.63). Catalysed by alpha-D-ribose 1-methylphosphonate 5-triphosphate diphosphatase: HNQ25_15855.
* alpha-D-Ribose 1-methylphosphonate 5-phosphate <=> alpha-D-Ribose 1,2-cyclic phosphate 5-phosphate. alpha-D-Ribose 1-methylphosphonate 5-phosphate + S-Adenosyl-L-methionine + Reduced acceptor <=> alpha-D-Ribose 1,2-cyclic phosphate 5-phosphate + Methane + L-Methionine + 5'-Deoxyadenosine + Acceptor (R10204, EC 4.7.1.1). Catalysed by alpha-D-ribose 1-methylphosphonate 5-phosphate C-P lyase: HNQ25_15870.
* alpha-D-Ribose 1,2-cyclic phosphate 5-phosphate <=> D-Ribose 1,5-bisphosphate. alpha-D-Ribose 1,2-cyclic phosphate 5-phosphate + H2O <=> D-Ribose 1,5-bisphosphate (R10205, EC 3.1.4.55). Catalysed by phosphoribosyl 1,2-cyclic phosphate phosphodiesterase: phnP (HNQ25_15845).
* D-Ribose 1,5-bisphosphate <=> 5-Phospho-alpha-D-ribose 1-diphosphate. D-Ribose 1,5-bisphosphate + ATP <=> 5-Phospho-alpha-D-ribose 1-diphosphate + ADP (R06836, EC 2.7.4.23). Catalysed by ribose 1,5-bisphosphokinase: phnN (HNQ25_15850).
* (S)-Lactate <=> Lactoyl-CoA. Lactoyl-CoA + Propanoate <=> (S)-Lactate + Propanoyl-CoA (R01449, EC 2.8.3.1). Catalysed by propionate CoA-transferase: HNQ25_04345.
* Pyruvate <=> Acetyl-CoA. Pyruvate + CoA + NAD+ <=> Acetyl-CoA + CO2 + NADH + H+ (R00209, EC 1.2.1.104). Catalysed by pyruvate dehydrogenase E1 component: aceE (HNQ25_21475); dihydrolipoyl dehydrogenase: lpdA; pyruvate dehydrogenase E2 component (dihydrolipoyllysine-residue acetyltransferase): aceF (HNQ25_21480).
* Pyruvate <=> (R)-Lactate. (R)-Lactate + NAD+ <=> Pyruvate + NADH + H+ (R00704, EC 1.1.1.28). Catalysed by D-lactate dehydrogenase (quinone): dld (HNQ25_06520); D-lactate dehydrogenase: HNQ25_15685.
* L-Cysteate <=> 3-Sulfopyruvate. L-Cysteate + 2-Oxoglutarate <=> 3-Sulfopyruvate + L-Glutamate (R02433, EC 2.6.1.1). Catalysed by aspartate aminotransferase: HNQ25_09045.
* D-Alanine <=> D-Alanyl-D-alanine. ATP + 2 D-Alanine <=> ADP + Orthophosphate + D-Alanyl-D-alanine (R01150, EC 6.3.2.4). Catalysed by D-alanine-D-alanine ligase: HNQ25_19630.
* Pyruvate <=> Mercaptopyruvate. Mercaptopyruvate + Thioredoxin <=> Hydrogen sulfide + Pyruvate + Thioredoxin disulfide (R03105, EC 2.8.1.2). Catalysed by thiosulfate/3-mercaptopyruvate sulfurtransferase: HNQ25_03025, HNQ25_15485, HNQ25_21245.
* 3-Sulfinylpyruvate <=> 3-Sulfino-L-alanine. 3-Sulfino-L-alanine + 2-Oxoglutarate <=> 3-Sulfinylpyruvate + L-Glutamate (R02619, EC 2.6.1.1). Catalysed by aspartate aminotransferase: HNQ25_09045.
* L-Cysteine + [Enzyme]-cysteine <=> [Enzyme]-S-sulfanylcysteine. [Enzyme]-cysteine + L-Cysteine <=> [Enzyme]-S-sulfanylcysteine + L-Alanine (R07460, EC 2.8.1.7). Catalysed by cysteine desulfurase: HNQ25_07400.
* Taurine <=> Sulfoacetaldehyde. Taurine + 2-Oxoglutarate <=> Sulfoacetaldehyde + L-Glutamate (R01684, EC 2.6.1.55). Catalysed by taurine---2-oxoglutarate transaminase: HNQ25_20800.
* Sulfoacetaldehyde <=> 2-Hydroxyethanesulfonate. Sulfoacetaldehyde + NADPH + H+ <=> 2-Hydroxyethanesulfonate + NADP+ (R02600, EC 1.1.1.313). Catalysed by sulfoacetaldehyde reductase: HNQ25_20830.
* Pyruvate <=> (R)-Lactate. (R)-Lactate + Quinone <=> Pyruvate + Hydroquinone (R11591, EC 1.1.5.12). Catalysed by D-lactate dehydrogenase (quinone): dld.
* Mercaptopyruvate <=> L-Cysteine. L-Cysteine + 2-Oxoglutarate <=> Mercaptopyruvate + Glutamate (R00896, EC 2.6.1.1). Catalysed by aspartate aminotransferase: HNQ25_09045.
* Phosphoenolpyruvate <=> Pyruvate. Nucleoside triphosphate + Pyruvate <=> NDP + Phosphoenolpyruvate (R02320, EC 2.7.1.40). Catalysed by pyruvate kinase: pyk.
* Oxaloacetate <=> L-Aspartate. L-Aspartate + H2O + Oxygen <=> Oxaloacetate + Ammonia + Hydrogen peroxide (R00357, EC 1.4.3.16). Catalysed by L-aspartate oxidase: nadB.
* Oxaloacetate <=> Pyruvate. Oxaloacetate + 2 Sodium cation <=> Pyruvate + CO2 + 2 Sodium cation (R12212, EC 7.2.4.2). Catalysed by oxaloacetate decarboxylase (Na+ extruding) subunit alpha: oadA (HNQ25_15920); oxaloacetate decarboxylase (Na+ extruding) subunit gamma: HNQ25_15925; carboxybiotin decarboxylase: HNQ25_15915.
* Glyoxylate <=> Glycolate. Glycolate + NAD+ <=> Glyoxylate + NADH + H+ (R00717, EC 1.1.1.29). Catalysed by glycerate dehydrogenase: HNQ25_06405.
* 2-Oxoglutarate <=> Succinyl-CoA. 2-Oxoglutarate + CoA + NAD+ <=> Succinyl-CoA + CO2 + NADH + H+ (R08549, EC 1.2.1.105). Catalysed by 2-oxoglutarate dehydrogenase E1 component: HNQ25_12230; dihydrolipoyl dehydrogenase: lpdA; 2-oxoglutarate dehydrogenase E2 component (dihydrolipoamide succinyltransferase): odhB.
* D-Glutamate <=> D-Glutamine. D-Glutamine + H2O <=> D-Glutamate + Ammonia (R01579, EC 3.5.1.2). Catalysed by glutaminase: glsB.
* (3S)-Citramalyl-CoA <=> Itaconyl-CoA. (3S)-Citramalyl-CoA <=> Itaconyl-CoA + H2O (R02491, EC 4.2.1.56). Catalysed by itaconyl-CoA hydratase: HNQ25_04425; itaconyl-CoA hydratase / mesaconyl-C4 CoA hydratase: HNQ25_09075.
* (3S)-Citramalyl-CoA <=> (S)-2-Methylmalate. Succinyl-CoA + (S)-2-Methylmalate <=> Succinate + (3S)-Citramalyl-CoA (R03154, EC 2.8.3.22). Catalysed by itaconate CoA-transferase: HNQ25_09090.
* 5'-Methylthioadenosine <=> 5'-S-Methyl-5'-thioinosine. 5'-Methylthioadenosine + H2O <=> 5'-S-Methyl-5'-thioinosine + Ammonia (R09660, EC 3.5.4.31). Catalysed by 5-methylthioadenosine/S-adenosylhomocysteine deaminase: HNQ25_15040.
* 5'-S-Methyl-5'-thioinosine <=> S-Methyl-5-thio-D-ribose 1-phosphate. 5'-S-Methyl-5'-thioinosine + Orthophosphate <=> Hypoxanthine + S-Methyl-5-thio-D-ribose 1-phosphate (R09668, EC 2.4.2.44). Catalysed by 5'-methylthioinosine phosphorylase: HNQ25_16480.
* 2-Methylpropanoyl-CoA <=> 2-Methylprop-2-enoyl-CoA. 2-Methylpropanoyl-CoA + Acceptor <=> 2-Methylprop-2-enoyl-CoA + Reduced acceptor (R02661, EC 1.3.8.1, 1.3.8.7). Catalysed by butyryl-CoA dehydrogenase: HNQ25_11885; acyl-CoA dehydrogenase: HNQ25_09080, HNQ25_13710, HNQ25_14335, HNQ25_21360.
* 2-Methylprop-2-enoyl-CoA <=> (S)-3-Hydroxyisobutyryl-CoA. 2-Methylprop-2-enoyl-CoA + H2O <=> (S)-3-Hydroxyisobutyryl-CoA (R04224, EC 4.2.1.17). Catalysed by 3-hydroxyacyl-CoA dehydrogenase / enoyl-CoA hydratase / 3-hydroxybutyryl-CoA epimerase: HNQ25_14100; 3-hydroxyacyl-CoA dehydrogenase / enoyl-CoA hydratase / 3-hydroxybutyryl-CoA epimerase / enoyl-CoA isomerase: fadB.
* (S)-Methylmalonate semialdehyde <=> Propanoyl-CoA. (S)-Methylmalonate semialdehyde + CoA + NAD+ <=> Propanoyl-CoA + CO2 + NADH + H+ (R00935, EC 1.2.1.27). Catalysed by malonate-semialdehyde dehydrogenase (acetylating) / methylmalonate-semialdehyde dehydrogenase: HNQ25_06220, HNQ25_17565.
* (S)-Methylmalonate semialdehyde <=> Methylmalonate. (S)-Methylmalonate semialdehyde + NAD+ + H2O <=> Methylmalonate + NADH + H+ (R03869, EC 1.2.1.3). Catalysed by aldehyde dehydrogenase (NAD+): HNQ25_03085, HNQ25_11290.
* (S)-Methylmalonate semialdehyde <=> L-3-Aminoisobutanoate. L-Alanine + (S)-Methylmalonate semialdehyde <=> Pyruvate + L-3-Aminoisobutanoate (R04187, EC 2.6.1.18). Catalysed by beta-alanine--pyruvate transaminase: HNQ25_06215.
* D-Phenylalanine <=> Phenylpyruvate. D-Phenylalanine + H2O + Quinone <=> Phenylpyruvate + Ammonia + Hydroquinone (R01374, EC 1.4.5.1). Catalysed by D-amino-acid dehydrogenase: HNQ25_00115, HNQ25_02365.
* Phenylpyruvate <=> 2-Hydroxyphenylacetate. Phenylpyruvate + Oxygen <=> 2-Hydroxyphenylacetate + CO2 (R01372, EC 1.13.11.27). Catalysed by 4-hydroxyphenylpyruvate dioxygenase: hppD.
* 2-Phenylacetamide <=> Phenylacetic acid. 2-Phenylacetamide + H2O <=> Phenylacetic acid + Ammonia (R02540, EC 3.5.1.4). Catalysed by amidase: HNQ25_16115, HNQ25_20205.
* L-Phenylalanine <=> 2-Phenylacetamide. L-Phenylalanine + Oxygen <=> 2-Phenylacetamide + CO2 (R00698, EC 1.11.1.21). Catalysed by catalase-peroxidase: katG (HNQ25_05045).
* L-Phenylalanine <=> L-Tyrosine. Tetrahydrobiopterin + L-Phenylalanine + Oxygen <=> Dihydrobiopterin + L-Tyrosine + H2O (R01795, EC 1.14.16.1). Catalysed by phenylalanine-4-hydroxylase: HNQ25_09055.
* Mandelonitrile <=> Prunasin. Prunasin + H2O <=> Mandelonitrile + D-Glucose (R02558, EC 3.2.1.21). Catalysed by beta-glucosidase: bglX (HNQ25_08450).
* Prunasin <=> Amygdalin. Prunasin + D-Glucose <=> Amygdalin + H2O (R02985, EC 3.2.1.21). Catalysed by beta-glucosidase: bglX.
* Quercetin <=> Isoquercitrin. Isoquercitrin + H2O <=> Quercetin + beta-D-Glucose (R13065, EC 3.2.1.21). Catalysed by beta-glucosidase: bglX.
* 4-Coumaryl alcohol <=> p-Hydroxyphenyl lignin (R04007, EC 1.11.1.21). Catalysed by catalase-peroxidase: katG.
* Coniferyl alcohol <=> Guaiacyl lignin (R02596, EC 1.11.1.21). Catalysed by catalase-peroxidase: katG.
* Sinapyl alcohol <=> Syringyl lignin (R03919, EC 1.11.1.21). Catalysed by catalase-peroxidase: katG.
* Itaconate <=> Itaconyl-CoA. ATP + Itaconate + CoA <=> ADP + Orthophosphate + Itaconyl-CoA (R02404, EC 6.2.1.5). Catalysed by succinyl-CoA synthetase alpha subunit: sucD; succinyl-CoA synthetase beta subunit: sucC.
* Itaconate <=> Itaconyl-CoA. Succinyl-CoA + Itaconate <=> Succinate + Itaconyl-CoA (R02407, EC 2.8.3.-). Catalysed by itaconate CoA-transferase: HNQ25_09090.
* Glycerone phosphate <=> Methylglyoxal. Glycerone phosphate <=> Methylglyoxal + Orthophosphate (R01016, EC 4.2.3.3). Catalysed by methylglyoxal synthase: HNQ25_17985.
* GTP <=> GMP. GTP + H2O <=> GMP + Diphosphate (R00426, EC 3.6.1.9). Catalysed by nucleoside triphosphate diphosphatase: mazG.
* GTP <=> Guanosine 3'-diphosphate 5'-triphosphate. ATP + GTP <=> AMP + Guanosine 3'-diphosphate 5'-triphosphate (R00429, EC 2.7.6.5). Catalysed by GTP pyrophosphokinase: relA (HNQ25_15655); GTP diphosphokinase / guanosine-3',5'-bis(diphosphate) 3'-diphosphatase: spoT (HNQ25_02675).
* Guanosine 3'-diphosphate 5'-triphosphate <=> Guanosine 3',5'-bis(diphosphate). Guanosine 3'-diphosphate 5'-triphosphate + H2O <=> Guanosine 3',5'-bis(diphosphate) + Orthophosphate (R03409, EC 3.6.1.11, 3.6.1.40). Catalysed by exopolyphosphatase / guanosine-5'-triphosphate,3'-diphosphate pyrophosphatase: ppx (HNQ25_22870).
* Guanosine 3',5'-bis(diphosphate) <=> GDP. Guanosine 3',5'-bis(diphosphate) + H2O <=> GDP + Diphosphate (R00336, EC 3.1.7.2). Catalysed by GTP diphosphokinase / guanosine-3',5'-bis(diphosphate) 3'-diphosphatase: spoT.
* GDP <=> GTP. GTP + Pyruvate <=> GDP + Phosphoenolpyruvate (R00430, EC 2.7.1.40). Catalysed by pyruvate kinase: pyk.
* GTP <=> 3',5'-Cyclic GMP. GTP <=> 3',5'-Cyclic GMP + Diphosphate (R00434, EC 4.6.1.1). Catalysed by adenylate cyclase: HNQ25_15160; adenylate cyclase, class 1: HNQ25_23025.
* Guanine <=> GMP. GMP + Diphosphate <=> Guanine + 5-Phospho-alpha-D-ribose 1-diphosphate (R01229, EC 2.4.2.22, 2.4.2.8). Catalysed by hypoxanthine phosphoribosyltransferase: HNQ25_19510; xanthine phosphoribosyltransferase: HNQ25_00085.
* Xanthine <=> Xanthosine 5'-phosphate. Xanthosine 5'-phosphate + Diphosphate <=> Xanthine + 5-Phospho-alpha-D-ribose 1-diphosphate (R02142, EC 2.4.2.22, 2.4.2.8). Catalysed by hypoxanthine phosphoribosyltransferase: HNQ25_19510; xanthine phosphoribosyltransferase: HNQ25_00085.
* Xanthosine 5'-phosphate <=> Xanthosine. Xanthosine 5'-phosphate + H2O <=> Xanthosine + Orthophosphate (R02719, EC 3.1.3.5). Catalysed by 5'-nucleotidase: HNQ25_12360; 5'/3'-nucleotidase: surE; 5'-nucleotidase / UDP-sugar diphosphatase: HNQ25_19245.
* Xanthosine <=> Xanthine. Xanthosine + Orthophosphate <=> Xanthine + alpha-D-Ribose 1-phosphate (R02297, EC 2.4.2.1). Catalysed by purine/pyrimidine-nucleoside phosphorylase: HNQ25_12180.
* dGTP <=> dGMP. dGTP + H2O <=> dGMP + Diphosphate (R01855, EC 3.6.1.-). Catalysed by XTP/dITP diphosphohydrolase: rdgB (HNQ25_03870).
* dGTP <=> Deoxyguanosine. dGTP + H2O <=> Deoxyguanosine + Triphosphate (R01856, EC 3.1.5.1). Catalysed by dGTPase: HNQ25_09655.
* Deoxyguanosine <=> dGMP. dGMP + H2O <=> Deoxyguanosine + Orthophosphate (R01968, EC 3.1.3.5). Catalysed by 5'-nucleotidase: HNQ25_12360; 5'/3'-nucleotidase: surE; 5'-nucleotidase / UDP-sugar diphosphatase: HNQ25_19245.
* Dihydrofolate <=> Folate. Dihydrofolate + NAD+ <=> Folate + NADH + H+ (R02235, EC 1.5.1.3). Catalysed by dihydrofolate reductase: HNQ25_03595.
* Folate <=> Tetrahydrofolate. Tetrahydrofolate + 2 NAD+ <=> Folate + 2 NADH + 2 H+ (R00937, EC 1.5.1.3). Catalysed by dihydrofolate reductase: HNQ25_03595.
* Tetrahydrofolate <=> 10-Formyltetrahydrofolate. 10-Formyltetrahydrofolate + H2O <=> Formate + Tetrahydrofolate (R00944, EC 3.5.1.10). Catalysed by formyltetrahydrofolate deformylase: purU (HNQ25_04020), purU (HNQ25_08080).
* Folinic acid <=> 5,10-Methenyltetrahydrofolate. ATP + Folinic acid + H+ <=> ADP + Orthophosphate + 5,10-Methenyltetrahydrofolate (R02301, EC 6.3.3.2). Catalysed by 5-formyltetrahydrofolate cyclo-ligase: HNQ25_22775.
* Tetrahydrofolate <=> 10-Formyltetrahydrofolate. L-Methionyl-tRNA + 10-Formyltetrahydrofolate <=> Tetrahydrofolate + N-Formylmethionyl-tRNA (R03940, EC 2.1.2.9). Catalysed by methionyl-tRNA formyltransferase: fmt (HNQ25_01180).
* Tetrahydrofolate <=> 5,10-Methenyltetrahydrofolate. 5'-Phosphoribosylglycinamide + 5,10-Methenyltetrahydrofolate + H2O <=> 5'-Phosphoribosyl-N-formylglycinamide + Tetrahydrofolate (R04326, EC 2.1.2.2). Catalysed by phosphoribosylglycinamide formyltransferase 1: purN.
* Folate <=> Tetrahydrofolate. Tetrahydrofolate + 2 NADP+ <=> Folate + 2 NADPH + 2 H+ (R00940, EC 1.5.1.3). Catalysed by dihydrofolate reductase: HNQ25_03595.
* Dihydrofolate <=> Folate. Dihydrofolate + NADP+ <=> Folate + NADPH + H+ (R02236, EC 1.5.1.3). Catalysed by dihydrofolate reductase: HNQ25_03595.
* Thiosulfate <=> Sulfite. Thiosulfate + Cyanide ion <=> Sulfite + Thiocyanate (R01931, EC 2.8.1.1). Catalysed by thiosulfate/3-mercaptopyruvate sulfurtransferase: HNQ25_03025, HNQ25_15485, HNQ25_21245; thiosulfate sulfurtransferase: glpE (HNQ25_04560); thiosulfate sulfurtransferase: HNQ25_14115.
* P1,P4-Bis(5'-adenosyl)tetraphosphate <=> ADP. P1,P4-Bis(5'-adenosyl)tetraphosphate + H2O <=> 2 ADP (R00125, EC 3.6.1.41). Catalysed by bis(5'-nucleosyl)-tetraphosphatase (symmetrical): HNQ25_04565.
* AMP <=> Adenine. AMP + H2O <=> Adenine + D-Ribose 5-phosphate (R00182, EC 3.2.2.4). Catalysed by AMP nucleosidase: amn (HNQ25_05815); pyrimidine/purine-5'-nucleotide nucleosidase: HNQ25_22290.
* Adenosine <=> Adenine. Adenosine + Orthophosphate <=> Adenine + alpha-D-Ribose 1-phosphate (R01561, EC 2.4.2.1). Catalysed by purine-nucleoside/S-methyl-5'-thioadenosine phosphorylase / adenosine deaminase: pgeF; purine/pyrimidine-nucleoside phosphorylase: HNQ25_12180.
* AMP <=> Adenine. AMP + Diphosphate <=> Adenine + 5-Phospho-alpha-D-ribose 1-diphosphate (R00190, EC 2.4.2.7). Catalysed by adenine phosphoribosyltransferase: HNQ25_14225.
* ATP <=> AMP. ATP + H2O <=> AMP + Diphosphate (R00087, EC 3.6.1.9). Catalysed by nucleoside triphosphate diphosphatase: mazG.
* ATP <=> 3',5'-Cyclic AMP. ATP <=> 3',5'-Cyclic AMP + Diphosphate (R00089, EC 4.6.1.1). Catalysed by adenylate cyclase: HNQ25_15160; adenylate cyclase, class 1: HNQ25_23025.
* 3',5'-Cyclic AMP <=> AMP. 3',5'-Cyclic AMP + H2O <=> AMP (R00191, EC 3.1.4.53). Catalysed by 3',5'-cyclic-AMP phosphodiesterase: cpdA (HNQ25_21325).
* dATP <=> dADP. dATP + Pyruvate <=> dADP + Phosphoenolpyruvate (R01138, EC 2.7.1.40). Catalysed by pyruvate kinase: pyk.
* dADP <=> dAMP. ATP + dAMP <=> ADP + dADP (R01547, EC 2.7.4.3). Catalysed by adenylate kinase: adk.
* dAMP <=> Deoxyadenosine. dAMP + H2O <=> Deoxyadenosine + Orthophosphate (R02088, EC 3.1.3.5). Catalysed by 5'-nucleotidase: HNQ25_12360; 5'/3'-nucleotidase: surE; 5'-nucleotidase / UDP-sugar diphosphatase: HNQ25_19245.
* Methanesulfonic acid <=> Sulfite. Methanesulfonic acid + Reduced FMN + Oxygen <=> FMN + Sulfite + H2O + Formaldehyde (R10206, EC 1.14.14.34, 1.14.14.5). Catalysed by FMN reductase: ssuE (HNQ25_03145); alkanesulfonate monooxygenase: ssuD (HNQ25_03155).
* L-Methionine <=> L-Methionine S-oxide. L-Methionine + Thioredoxin disulfide + H2O <=> L-Methionine S-oxide + Thioredoxin (R02025, EC 1.8.4.14). Catalysed by L-methionine (R)-S-oxide reductase: HNQ25_11100.
* Cob(I)yrinate a,c diamide <=> Adenosyl cobyrinate a,c diamide. Cob(I)yrinate a,c diamide + ATP <=> Adenosyl cobyrinate a,c diamide + Triphosphate (R05220, EC 2.5.1.17). Catalysed by cob(I)alamin adenosyltransferase: HNQ25_19570; cob(I)alamin adenosyltransferase: cobO.
* 1-(5'-Phosphoribosyl)-5-amino-4-imidazolecarboxamide <=> 5-Amino-4-imidazolecarboxyamide. 1-(5'-Phosphoribosyl)-5-amino-4-imidazolecarboxamide + Diphosphate <=> 5-Amino-4-imidazolecarboxyamide + 5-Phospho-alpha-D-ribose 1-diphosphate (R04378, EC 2.4.2.7). Catalysed by adenine phosphoribosyltransferase: HNQ25_14225.
* Hypoxanthine <=> Adenine. Adenine + H2O <=> Hypoxanthine + Ammonia (R01244, EC 3.5.4.2). Catalysed by adenine deaminase: HNQ25_06135.
* IMP <=> Hypoxanthine. IMP + Diphosphate <=> Hypoxanthine + 5-Phospho-alpha-D-ribose 1-diphosphate (R01132, EC 2.4.2.8). Catalysed by hypoxanthine phosphoribosyltransferase: HNQ25_19510.
* Dimethylallyl diphosphate <=> tRNA containing 6-isopentenyladenosine. Dimethylallyl diphosphate + tRNA adenine <=> Diphosphate + tRNA containing 6-isopentenyladenosine (R01122, EC 2.5.1.75). Catalysed by tRNA dimethylallyltransferase: miaA (HNQ25_21185).
* 3-Methyl-2-oxobutanoic acid <=> L-Valine. L-Valine + Pyruvate <=> 3-Methyl-2-oxobutanoic acid + L-Alanine (R01215, EC 2.6.1.66). Catalysed by alanine-synthesizing transaminase: HNQ25_12135.
* 3-Methyl-2-oxobutanoic acid <=> L-Valine. L-Valine + H2O + NAD+ <=> 3-Methyl-2-oxobutanoic acid + Ammonia + NADH + H+ (R01434, EC 1.4.1.9). Catalysed by leucine dehydrogenase: HNQ25_08415, HNQ25_10225.
* (S)-3-Methyl-2-oxopentanoic acid <=> L-Isoleucine. L-Isoleucine + NAD+ + H2O <=> (S)-3-Methyl-2-oxopentanoic acid + Ammonia + NADH + H+ (R02196, EC 1.4.1.9). Catalysed by leucine dehydrogenase: HNQ25_08415, HNQ25_10225.
* D-Fructose <=> D-Fructose 6-phosphate. ATP + D-Fructose <=> ADP + D-Fructose 6-phosphate (R00760, EC 2.7.1.4). Catalysed by fructokinase: HNQ25_02220.
* D-Fructose 1-phosphate <=> Glycerone phosphate. D-Fructose 1-phosphate <=> Glycerone phosphate + D-Glyceraldehyde (R02568, EC 4.1.2.13). Catalysed by fructose-bisphosphate aldolase, class II: fba.
* D-Fructose 1-phosphate <=> D-Fructose 1,6-bisphosphate. ATP + D-Fructose 1-phosphate <=> ADP + D-Fructose 1,6-bisphosphate (R13203, EC 2.7.1.56). Catalysed by 1-phosphofructokinase: pfkB (HNQ25_20270).
* D-Fructose <=> D-Fructose 1-phosphate. Protein N(pi)-phospho-L-histidine + D-Fructose <=> Protein histidine + D-Fructose 1-phosphate (R03232, EC 2.7.1.202). Catalysed by fructose PTS system EIIBC or EIIC component: HNQ25_20265.
* alpha-D-Glucose <=> beta-D-Glucose (R01602, EC 5.1.3.3). Catalysed by aldose 1-epimerase: HNQ25_08110.
* beta-D-Glucose <=> beta-D-Glucose 6-phosphate. ATP + beta-D-Glucose <=> ADP + beta-D-Glucose 6-phosphate (R01600, EC 2.7.1.2). Catalysed by glucokinase: HNQ25_09220.
* CTP <=> CMP. CTP + H2O <=> CMP + Diphosphate (R00515, EC 3.6.1.9, 3.6.1.-). Catalysed by nucleoside triphosphate diphosphatase: mazG; nucleoside triphosphate pyrophosphatase: maf (HNQ25_19955).
* CMP <=> Cytosine. CMP + H2O <=> Cytosine + D-Ribose 5-phosphate (R00510, EC 3.2.2.10). Catalysed by pyrimidine/purine-5'-nucleotide nucleosidase: HNQ25_22290.
* CMP <=> Cytidine. CMP + H2O <=> Cytidine + Orthophosphate (R00511, EC 3.1.3.5). Catalysed by 5'-nucleotidase: HNQ25_12360; 5'/3'-nucleotidase: surE; 5'-nucleotidase / UDP-sugar diphosphatase: HNQ25_19245.
* Uracil <=> Cytosine. Cytosine + H2O <=> Uracil + Ammonia (R00974, EC 3.5.4.1). Catalysed by cytosine/creatinine deaminase: HNQ25_05275, codA (HNQ25_16960).
* Cytidine <=> Cytosine. Cytidine + Orthophosphate <=> Cytosine + alpha-D-Ribose 1-phosphate (R02296, EC 2.4.2.2). Catalysed by purine/pyrimidine-nucleoside phosphorylase: HNQ25_12180.
* CDP <=> CMP. ATP + CMP <=> ADP + CDP (R00512, EC 2.7.4.25). Catalysed by CMP/dCMP kinase: cmk (HNQ25_15005).
* dCTP <=> dUTP. dCTP + H2O <=> dUTP + Ammonia (R02325, EC 3.5.4.13). Catalysed by dCTP deaminase: HNQ25_17415.
* dUDP <=> dUMP. ATP + dUMP <=> ADP + dUDP (R02098, EC 2.7.4.9). Catalysed by dTMP kinase: HNQ25_16270.
* Glutaconyl-1-CoA <=> Crotonoyl-CoA. Glutaconyl-1-CoA <=> Crotonoyl-CoA + CO2 (R03028, EC 1.3.8.6, 7.2.4.5). Catalysed by carboxybiotin decarboxylase: HNQ25_15915.
* D-Serine <=> Pyruvate. D-Serine <=> Pyruvate + Ammonia (R00221, EC 4.3.1.18). Catalysed by D-serine dehydratase: dsdA (HNQ25_08350).
* L-Serine <=> Dehydroalanine. L-Serine <=> Dehydroalanine + H2O (R00590, EC 4.3.1.17). Catalysed by L-serine dehydratase: HNQ25_01920.
* L-Serine <=> 5,10-Methylenetetrahydromethanopterin. L-Serine + 5,6,7,8-Tetrahydromethanopterin <=> 5,10-Methylenetetrahydromethanopterin + Glycine + H2O (R09099, EC 2.1.2.1). Catalysed by glycine hydroxymethyltransferase: HNQ25_03995, HNQ25_17810, HNQ25_20430.
* D-Glycerate <=> 2-Hydroxy-3-oxopropanoate. D-Glycerate + NAD+ <=> 2-Hydroxy-3-oxopropanoate + NADH + H+ (R01745, EC 1.1.1.60). Catalysed by 2-hydroxy-3-oxopropionate reductase: HNQ25_10775.
* D-Glycerate <=> 2-Hydroxy-3-oxopropanoate. D-Glycerate + NADP+ <=> 2-Hydroxy-3-oxopropanoate + NADPH + H+ (R01747, EC 1.1.1.60). Catalysed by 2-hydroxy-3-oxopropionate reductase: HNQ25_10775.
* N-Acetyl-D-glucosamine <=> N-Acetyl-alpha-D-glucosamine 1-phosphate. N-Acetyl-D-glucosamine + ATP <=> N-Acetyl-alpha-D-glucosamine 1-phosphate + ADP (R08968, EC 2.7.1.162, 2.7.1.-). Catalysed by N-acetylmuramate 1-kinase: HNQ25_04595.
* Chitobiose <=> N-Acetyl-D-glucosamine. Chitobiose + H2O <=> 2 N-Acetyl-D-glucosamine (R00022, EC 3.2.1.52). Catalysed by beta-N-acetylhexosaminidase: nagZ (HNQ25_16485).
* Uroporphyrinogen I <=> Coproporphyrinogen I. Uroporphyrinogen I <=> Coproporphyrinogen I + 4 CO2 (R04972, EC 4.1.1.37). Catalysed by uroporphyrinogen decarboxylase: hemE.
* Protoporphyrin <=> Magnesium protoporphyrin. ATP + Protoporphyrin + Magnesium cation + H2O <=> ADP + Orthophosphate + Magnesium protoporphyrin + 2 H+ (R03877, EC 6.6.1.1). Catalysed by magnesium chelatase subunit I: HNQ25_01685.
* Heme <=> Heme O. Heme + H2O + trans,trans-Farnesyl diphosphate <=> Heme O + Diphosphate (R07411, EC 2.5.1.141). Catalysed by heme o synthase: HNQ25_00810, cyoE (HNQ25_16835).
* Heme O <=> Heme A. Heme O + H2O + 2 Acceptor <=> Heme A + 2 Reduced acceptor (R07412, EC 1.17.99.9). Catalysed by heme a synthase: HNQ25_00815.
* Hydroxyproline <=> L-1-Pyrroline-3-hydroxy-5-carboxylate. Hydroxyproline + NAD+ <=> L-1-Pyrroline-3-hydroxy-5-carboxylate + NADH + H+ (R03291, EC 1.5.1.2). Catalysed by pyrroline-5-carboxylate reductase: HNQ25_03905.
* Hydroxyproline <=> L-1-Pyrroline-3-hydroxy-5-carboxylate. Hydroxyproline + NADP+ <=> L-1-Pyrroline-3-hydroxy-5-carboxylate + NADPH + H+ (R03293, EC 1.5.1.2). Catalysed by pyrroline-5-carboxylate reductase: HNQ25_03905.
* alpha-D-Ribose 1-phosphate <=> D-Ribose 5-phosphate (R01057, EC 5.4.2.2). Catalysed by phosphomannomutase / phosphoglucomutase: HNQ25_02735.
* UMP <=> UTP. UTP + H2O <=> UMP + Diphosphate (R00662, EC 3.6.1.9, 3.6.1.-). Catalysed by nucleoside triphosphate diphosphatase: mazG; nucleoside triphosphate pyrophosphatase: maf; UTP pyrophosphatase: HNQ25_22185.
* UMP <=> Uridine. UMP + H2O <=> Uridine + Orthophosphate (R00963, EC 3.1.3.5). Catalysed by 5'-nucleotidase: HNQ25_12360; 5'/3'-nucleotidase: surE; 5'-nucleotidase / UDP-sugar diphosphatase: HNQ25_19245.
* UMP <=> Uracil. UMP + Diphosphate <=> Uracil + 5-Phospho-alpha-D-ribose 1-diphosphate (R00966, EC 2.4.2.9). Catalysed by uracil phosphoribosyltransferase: upp (HNQ25_19515); pyrimidine operon attenuation protein / uracil phosphoribosyltransferase: pyrR (HNQ25_22390).
* UMP <=> Uracil. UMP + H2O <=> Uracil + D-Ribose 5-phosphate (R12955, EC 3.2.2.10). Catalysed by pyrimidine/purine-5'-nucleotide nucleosidase: HNQ25_22290.
* Riboflavin <=> FMN. FMN + H2O <=> Riboflavin + Orthophosphate (R00548, EC 3.1.3.102). Catalysed by FMN hydrolase / 5-amino-6-(5-phospho-D-ribitylamino)uracil phosphatase: HNQ25_00020.
* Thiamin diphosphate <=> Thiamin monophosphate. Thiamin diphosphate + H2O <=> Thiamin monophosphate + Orthophosphate (R00615, EC 3.6.1.-). Catalysed by ribosome biogenesis GTPase / thiamine phosphate phosphatase: rsgA.
* Thiamin diphosphate <=> Thiamin triphosphate. Thiamin diphosphate + ADP <=> Thiamin triphosphate + AMP (R11319, EC 2.7.4.3). Catalysed by adenylate kinase: adk.
* Inositol 1-phosphate <=> myo-Inositol. Inositol 1-phosphate + H2O <=> myo-Inositol + Orthophosphate (R01185, EC 3.1.3.25). Catalysed by myo-inositol-1(or 4)-monophosphatase: HNQ25_07380.

Name of this pathway: Metabolic pathways - Pseudomonas sediminis
KEGG pathway psej01100
